Fatty acid biosynthesis in Gardnerella vaginalis
Subsystem of 2702.157 (emmamglass/Gardnerella_Pangenome), a genome-scale metabolic model of Gardnerella vaginalis. It holds 36 reactions and 7 genes.
The model file names no subsystems; reactions are grouped by the subsystem or pathway that their identifiers have in BiGG, VMH, KEGG or MetaCyc, so a group may be only a fragment of its pathway.
Gene identifiers with a prefix, such as gva:HMPREF0424_0860, appear to be sequence matches in KEGG and can belong to other species.

1. Acyl-Coenzyme A Ligase, EC 6.2.1.3
   Palmitate + ATP + CoA -> Palmitoyl-CoA + PPi + AMP + H+  (cytosol)
   Genes: gva:HMPREF0424_0860 or gva:HMPREF0424_0812 or gva:HMPREF0424_0949

2. ACCOACr, EC 6.4.1.2
   ATP + Acetyl-CoA + H2CO3 -> Malonyl-CoA + ADP + Phosphate + H+  (cytosol)
   Genes: gva:HMPREF0424_1199

3. FabD, EC 2.3.1.39, 2.3.1.85, 2.3.1.86
   H+ + Malonyl-CoA + ACP <-> CoA + Malonyl-acyl-carrierprotein-  (cytosol)
   Genes: gva:HMPREF0424_1197

4. 3-oxoacyl-[acyl-carrier-protein] synthase, EC 2.3.1.179, 2.3.1.180, 2.3.1.41
   Myristoyl-ACP + Malonyl-acyl-carrierprotein- <-> 3-oxohexadecanoyl-acp + CO2 + ACP  (cytosol)
   Genes: gva:HMPREF0424_1197

5. (3R)-3-Hydroxypalmitoyl-[acyl-carrier-protein]:NADP+ oxidoreductase, EC 1.1.1.100, 2.3.1.85, 2.3.1.86
   R-3-hydroxypalmitoyl-acyl-carrierprotein- + NADP + 2 H+ <-> NADPH + 3-oxohexadecanoyl-acp  (cytosol)
   Genes: gva:HMPREF0424_1197 or dwd:DSCW_59060

6. Acetoacetyl-[Acyl-Carrier Protein] Synthase, EC 2.3.1.179, 2.3.1.180, 2.3.1.41
   Acetyl-ACP + Malonyl-acyl-carrierprotein- <-> Acetoacetyl-ACP + CO2 + ACP  (cytosol)
   Genes: gva:HMPREF0424_1197

7. (3R)-3-Hydroxybutanoyl-[acyl-carrier protein]:NADP+ oxidoreductase, EC 1.1.1.100, 2.3.1.85, 2.3.1.86
   (R)-3-Hydroxybutanoyl-[acyl-carrier protein] + NADP <-> NADPH + Acetoacetyl-ACP  (cytosol)
   Genes: gva:HMPREF0424_1197 or dwd:DSCW_59060

8. 3-Oxoacyl-[Acyl-Carrier-Protein] Synthase Homolog, EC 2.3.1.-, 2.3.1.179, 2.3.1.41
   hexadecanoyl-acp + H+ + Malonyl-acyl-carrierprotein- <-> 3-Oxostearoyl-[acp] + CO2 + ACP  (cytosol)
   Genes: gva:HMPREF0424_1197

9. Beta-Ketoacyl-Acp Synthetase, EC 2.3.1.179, 2.3.1.180, 2.3.1.41
   Dodecanoyl-ACP + Malonyl-acyl-carrierprotein- <-> CO2 + 3-oxotetradecanoyl-acp + ACP  (cytosol)
   Genes: gva:HMPREF0424_1197

10. 3-Oxo-Meristoyl-[Acyl-Carrier Protein] Reductase, EC 1.1.1.100, 2.3.1.85, 2.3.1.86
   HMA + NADP <-> 3-oxotetradecanoyl-acp + NADPH  (cytosol)
   Genes: gva:HMPREF0424_1197 or dwd:DSCW_59060

11. 3-oxo-dodecanoyl-[acyl-carrier protein] synthase, EC 2.3.1.179, 2.3.1.180, 2.3.1.41
   Decanoyl-ACP + Malonyl-acyl-carrierprotein- <-> CO2 + 3-oxododecanoyl-acp + ACP  (cytosol)
   Genes: gva:HMPREF0424_1197

12. 3-Oxo-Dodecanoyl-[Acyl-Carrier Protein] Reductase, EC 1.1.1.100, 2.3.1.85, 2.3.1.86
   D-3-Hydroxydodecanoyl-[acp] + NADP <-> 3-oxododecanoyl-acp + NADPH  (cytosol)
   Genes: gva:HMPREF0424_1197 or dwd:DSCW_59060

13. 3-oxo-decanoyl-[acyl-carrier protein] synthase, EC 2.3.1.179, 2.3.1.180, 2.3.1.41
   Octanoyl-ACP + Malonyl-acyl-carrierprotein- <-> 3-oxodecanoyl-acp + CO2 + ACP  (cytosol)
   Genes: gva:HMPREF0424_1197

14. (3R)-3-Hydroxydecanoyl-[acyl-carrier-protein]:NADP+ oxidoreductase, EC 1.1.1.100, 2.3.1.85, 2.3.1.86
   (R)-3-Hydroxydecanoyl-[acyl-carrier protein] + NADP <-> NADPH + H+ + 3-oxodecanoyl-acp  (cytosol)
   Genes: gva:HMPREF0424_1197 or dwd:DSCW_59060

15. 3-oxoacyl-[acyl-carrier-protein] synthase III, beta-ketoacyl-ACP synthase III / 3-ketoacyl-acyl carrier protein synthase III (KAS III), EC 2.3.1.179, 2.3.1.180, 2.3.1.38
   Acetyl-CoA + ACP <-> CoA + Acetyl-ACP  (cytosol)
   Genes: gva:HMPREF0424_1197

16. 3-oxo-hexanoyl-[acyl-carrier protein] synthase, EC 2.3.1.179, 2.3.1.180, 2.3.1.41
   Butyryl-ACP + Malonyl-acyl-carrierprotein- <-> 3-Oxohexanoyl-[acp] + CO2 + ACP  (cytosol)
   Genes: gva:HMPREF0424_1197

17. 3-Hydroxyhexanoyl-[Acyl-Carrier Protein] Reductase, EC 1.1.1.100, 2.3.1.85, 2.3.1.86
   NADP + D-3-Hydroxyhexanoyl-[acp] <-> NADPH + 3-Oxohexanoyl-[acp]  (cytosol)
   Genes: gva:HMPREF0424_1197 or dwd:DSCW_59060

18. 3-oxo-octanoyl-[acyl-carrier protein] synthase, EC 2.3.1.179, 2.3.1.180, 2.3.1.41
   H+ + Hexanoyl-ACP + Malonyl-acyl-carrierprotein- <-> CO2 + 3-oxooctanoyl-acp + ACP  (cytosol)
   Genes: gva:HMPREF0424_1197

19. (3R)-3-Hydroxyoctanoyl-[acyl-carrier-protein]:NADP+ oxidoreductase, EC 1.1.1.100, 2.3.1.85, 2.3.1.86
   (R)-3-Hydroxyoctanoyl-[acyl-carrier protein] + NADP <-> 3-oxooctanoyl-acp + NADPH + H+  (cytosol)
   Genes: gva:HMPREF0424_1197 or dwd:DSCW_59060

20. 3-oxoacyl-[acyl-carrier-protein] reductase, EC 1.1.1.100
   NADPH + H+ + 3-Oxostearoyl-[acp] <-> NADP + 3-Hydroxystearoyl-[acp]  (cytosol)
   Genes: gva:HMPREF0424_1197 or dwd:DSCW_59060

21. 3-Hydroxyacyl-Thioester Dehydratase, EC 4.2.1.-
   3-Hydroxystearoyl-[acp] <-> (2E)-Octadecenoyl-[acp] + H2O  (cytosol)
   Genes: gva:HMPREF0424_1197

22. Trans-Octadec-2-Enoyl-[Acyl-Carrier-Protein] Reductase, EC 1.3.1.-, 1.3.1.9
   Stearoyl-[acyl-carrier protein] + NAD <-> NADH + H+ + (2E)-Octadecenoyl-[acp]  (cytosol)
   Genes: gva:HMPREF0424_1197 or sgy:Sgly_3035

23. Trans Dodec-2-Enoyl-[Acp] Reductase, EC 1.3.1.9, 2.3.1.86
   Dodecanoyl-ACP + NAD <-> (2E)-Dodecenoyl-[acp] + NADH + 2 H+  (cytosol)
   Genes: gva:HMPREF0424_1197 or sgy:Sgly_3035

24. Fatty-Acid Synthase, EC 2.3.1.85, 2.3.1.86, 4.2.1.58
   D-3-Hydroxydodecanoyl-[acp] <-> H2O + (2E)-Dodecenoyl-[acp]  (cytosol)
   Genes: gva:HMPREF0424_1197

25. 2enoyl-acp reductase (c10:0), EC 1.3.1.9, 2.3.1.86
   Decanoyl-ACP + NAD <-> (2E)-Decenoyl-[acp] + NADH + 2 H+  (cytosol)
   Genes: gva:HMPREF0424_1197 or sgy:Sgly_3035

26. Fatty-Acid Synthase, EC 2.3.1.85, 2.3.1.86, 4.2.1.58
   (R)-3-Hydroxydecanoyl-[acyl-carrier protein] <-> H2O + H+ + (2E)-Decenoyl-[acp]  (cytosol)
   Genes: gva:HMPREF0424_1197

27. Fatty-Acid Synthase, EC 2.3.1.85, 2.3.1.86, 4.2.1.58
   (R)-3-Hydroxyoctanoyl-[acyl-carrier protein] <-> (2E)-Octenoyl-[acp] + H2O  (cytosol)
   Genes: gva:HMPREF0424_1197

28. Trans Oct-2-Enoyl-[Acp] Reductase, EC 1.3.1.9, 2.3.1.86
   Octanoyl-ACP + NAD <-> NADH + H+ + (2E)-Octenoyl-[acp]  (cytosol)
   Genes: gva:HMPREF0424_1197 or sgy:Sgly_3035

29. Fatty-Acid Synthase, EC 2.3.1.85, 2.3.1.86, 4.2.1.59
   HMA <-> (2E)-Tetradecenoyl-[acp] + H2O  (cytosol)
   Genes: gva:HMPREF0424_1197

30. C-acyltransferase(decarboxylating, oxoacyl- and enoyl-reducing), EC 1.3.1.9, 2.3.1.86
   NAD + Myristoyl-ACP <-> NADH + 2 H+ + (2E)-Tetradecenoyl-[acp]  (cytosol)
   Genes: gva:HMPREF0424_1197 or sgy:Sgly_3035

31. 2enoyl-acp reductase (c16:0), EC 1.3.1.9, 2.3.1.86
   NAD + hexadecanoyl-acp <-> (2E)-Hexadecenoyl-[acp] + NADH + H+  (cytosol)
   Genes: gva:HMPREF0424_1197 or sgy:Sgly_3035

32. Fatty-Acid Synthase, EC 2.3.1.85, 2.3.1.86, 4.2.1.61
   2 H+ + R-3-hydroxypalmitoyl-acyl-carrierprotein- <-> H2O + (2E)-Hexadecenoyl-[acp]  (cytosol)
   Genes: gva:HMPREF0424_1197

33. Trans Hex-2-Enoyl-[Acp]-Reductase, EC 1.3.1.9, 2.3.1.86
   Hexanoyl-ACP + NAD <-> (2E)-Hexenoyl-[acp] + NADH + H+  (cytosol)
   Genes: gva:HMPREF0424_1197 or sgy:Sgly_3035

34. Fatty-Acid Synthase, EC 2.3.1.85, 2.3.1.86, 4.2.1.58
   D-3-Hydroxyhexanoyl-[acp] <-> H2O + (2E)-Hexenoyl-[acp]  (cytosol)
   Genes: gva:HMPREF0424_1197

35. 2enoyl-acp reductase (c4:0), EC 1.3.1.9, 2.3.1.86
   Butyryl-ACP + NAD <-> But-2-enoyl-[acyl-carrier protein] + NADH + 2 H+  (cytosol)
   Genes: gva:HMPREF0424_1197 or sgy:Sgly_3035

36. Crotonoyl-[Acyl-Carrier-Protein] Hydratase, EC 4.2.1.58
   (R)-3-Hydroxybutanoyl-[acyl-carrier protein] <-> H2O + But-2-enoyl-[acyl-carrier protein]  (cytosol)
   Genes: gva:HMPREF0424_1197